Cardiolipin Biosynthesis CL(20:4(5Z,8Z,11Z,14Z)/18:4(6Z,9Z,12Z,15Z)/18:0/18:4(6Z,9Z,12Z,15Z)) (SMP0326614)

Organism: Mus musculus
Category: Metabolite Pathway / Metabolic

Description:
Cardiolipin (CL) is an important component of the inner mitochondrial membrane where it constitutes about 20% of the total lipid composition. It is essential for the optimal function of numerous enzymes that are involved in mitochondrial energy metabolism (Wikipedia). Cardiolipin biosynthesis occurs mainly in the mitochondria, but there also exists an alternative synthesis route for CDP-diacylglycerol that takes place in the endoplasmic reticulum. This second route may supplement this pathway. All membrane-localized enzymes are coloured dark green in the image. First, dihydroxyacetone phosphate (or glycerone phosphate) from glycolysis is used by the cytosolic enzyme glycerol-3-phosphate dehydrogenase [NAD(+)] to synthesize sn-glycerol 3-phosphate. Second, the mitochondrial outer membrane enzyme glycerol-3-phosphate acyltransferase esterifies an acyl-group to the sn-1 position of sn-glycerol 3-phosphate to form 1-acyl-sn-glycerol 3-phosphate (lysophosphatidic acid or LPA). Third, the enzyme 1-acyl-sn-glycerol-3-phosphate acyltransferase converts LPA into phosphatidic acid (PA or 1,2-diacyl-sn-glycerol 3-phosphate) by esterifying an acyl-group to the sn-2 position of the glycerol backbone. PA is then transferred to the inner mitochondrial membrane to continue cardiolipin synthesis. Fourth, magnesium-dependent phosphatidate cytidylyltransferase catalyzes the conversion of PA into CDP-diacylglycerol. Fifth, CDP-diacylglycerol--glycerol-3-phosphate 3-phosphatidyltransferase synthesizes phosphatidylglycerophosphate (PGP). Sixth, phosphatidylglycerophosphatase and protein-tyrosine phosphatase dephosphorylates PGP to form phosphatidylglycerol (PG). Last, cardiolipin synthase catalyzes the synthesis of cardiolipin by transferring a phosphatidyl group from a second CDP-diacylglycerol to PG. It requires a divalent metal cation cofactor.

Reactions among these elements:
1. Dihydroxyacetone phosphate + NADH => Glycerol 3-phosphate + NAD; catalysed by Glycerol-3-phosphate dehydrogenase [NAD(+)], cytoplasmic (Gpd1)
2. Arachidonyl-CoA + Glycerol 3-phosphate => Coenzyme A + LysoPA(20:4(5Z,8Z,11Z,14Z)/0:0); catalysed by Glycerol-3-phosphate acyltransferase (Gpam)

Proteins:
Glycerol-3-phosphate dehydrogenase [NAD(+)], cytoplasmic (Gpd1, P13707); 1-Acyl-sn-glycerol-3-phosphate acyltransferase epsilon (Agpat5, Q9D1E8); Phosphatidate cytidylyltransferase 2 (Cds2, Q99L43); CDP-diacylglycerol--glycerol-3-phosphate 3-phosphatidyltransferase, mitochondrial (Pgs1, Q8BHF7); Phosphatidylglycerophosphatase and protein-tyrosine phosphatase 1 (Ptpmt1, Q66GT5)

Metabolites:
Arachidonyl-CoA; Cytidine monophosphate; Cytidine triphosphate; Dihydroxyacetone phosphate; Glycerol 3-phosphate; LysoPA(20:4(5Z,8Z,11Z,14Z)/0:0); NAD; NADH; PA(20:4(5Z,8Z,11Z,14Z)/18:4(6Z,9Z,12Z,15Z)); PG(16:0/16:0); Stearidonoyl-CoA

References:
PMID 3027100, PMID 3755721, PMID 3015943, PMID 1721057, PMID 16682971, PMID 16141072